Pathway: Selenocompound metabolism - Nocardioides sp. QY071
KEGG pathway nocq00450
Organism: Nocardioides sp. QY071 (Prokaryotes > Bacteria > Actinomycetota > Nocardioides)
Derived from the reference map by orthology, which does not show that the pathway is active here.
Only part of this genome's gene assignments is listed here.
Class: Metabolism > Metabolism of other amino acids

Reactions:
- Selenate => Adenylyl selenate. ATP + Selenate <=> Diphosphate + Adenylyl selenate (R04929, EC 2.7.7.4). Catalysed by sulfate adenylyltransferase subunit 1: QI633_22230; sulfate adenylyltransferase subunit 2: cysD (QI633_22225).
- L-Selenomethionine => Selenomethionyl-tRNA(Met). ATP + L-Selenomethionine + tRNA(Met) <=> AMP + Diphosphate + Selenomethionyl-tRNA(Met) (R04773, EC 6.1.1.10). Catalysed by methionyl-tRNA synthetase: metG (QI633_19155).
